Path2Models BMID000000141789: Reactions with no subsystem (part 2 of 4)
Organism: Helicobacter pylori (strain HPAG1)
458 reactions and 285 genes.

- a 1,2-diacylglycerol-3-phosphate + holo-[acyl-carrier protein] <-> 1-acyl-sn-glycerol 3-phosphate + a 2,3,4-saturated fatty acyl-[acp] in the intracellular. MNXR63931_i (EC 2.3.1.51), encoded by MetaCyc_GH1F_1329_MONOMER.
- a 1,2-diacylglycerol-3-phosphate + holo-[acyl-carrier protein] <-> 1-acyl-sn-glycerol 3-phosphate + acyl-[acyl-carrier protein] in the intracellular. acyl-ACP:1-acyl-sn-glycerol-3-phosphate 2-O-acyltransferase (EC 2.3.1.51), encoded by MetaCyc_GH1F_1329_MONOMER.
- sn-glycerol 3-phosphate(2-) + acyl-[acyl-carrier protein] <-> 1-acyl-sn-glycerol 3-phosphate + holo-[acyl-carrier protein] in the intracellular. acyl-ACP:sn-glycerol-3-phosphate 1-O-acyltransferase (EC 2.3.1.15), encoded by MetaCyc_GH1F_202_MONOMER or MetaCyc_GH1F_1441_MONOMER.
- a cis-delta17-C36:1-[acp] + a malonyl-[acp] <-> a cis-delta19-3-oxo-C38:1-[acp] + CO(2) + holo-[acyl-carrier protein] in the intracellular. MNXR64009_i (EC 2.3.1.41), encoded by MetaCyc_GH1F_203_MONOMER or MetaCyc_GH1F_547_MONOMER.
- a cis-delta11-3-oxo-C30:1-[acp] + CO(2) + holo-[acyl-carrier protein] <-> a cis-delta9-C28:1-[acp] + a malonyl-[acp] in the intracellular. MNXR64020_i (EC 2.3.1.41), encoded by MetaCyc_GH1F_203_MONOMER or MetaCyc_GH1F_547_MONOMER.
- a cis-delta5-C24:1-[acp] + a malonyl-[acp] <-> a cis-delta7-3-oxo-C26:1-[acp] + CO(2) + holo-[acyl-carrier protein] in the intracellular. MNXR64045_i (EC 2.3.1.41), encoded by MetaCyc_GH1F_203_MONOMER or MetaCyc_GH1F_547_MONOMER.
- CO(2) + a 3-oxo-palmitoyl-[acp] + holo-[acyl-carrier protein] <-> a myristoyl-[acp] + a malonyl-[acp] in the intracellular. MNXR37885_i (EC 2.3.1.41), encoded by MetaCyc_GH1F_203_MONOMER or MetaCyc_GH1F_547_MONOMER.
- H(+) + a myristoyl-[acp] + malonyl-CoA <-> CoA + CO(2) + a 3-oxo-palmitoyl-[acp] in the intracellular. MNXR63797_i (EC 2.3.1.41), encoded by MetaCyc_GH1F_203_MONOMER or MetaCyc_GH1F_547_MONOMER.
- glycine + a [glycine-cleavage complex H protein] N6-lipoyl-L-lysine <-> a [glycine-cleavage complex H protein] N6-aminomethyldihydrolipoyl-L-lysine + CO(2) in the intracellular. MNXR20389_i (EC 1.4.4.2), encoded by MetaCyc_GH1F_836_MONOMER.
- H(+) + pyruvate + a [pyruvate dehydrogenase E2 protein] N6-lipoyl-L-lysine <-> CO(2) + a [pyruvate dehydrogenase E2 protein] N6-S-acetyldihydrolipoyl-L-lysine in the intracellular. MNXR24112_i (EC 1.2.4.1), no gene assigned.
- Thiamine diphosphate + a [pyruvate dehydrogenase E2 protein] N6-S-acetyldihydrolipoyl-L-lysine <-> a [pyruvate dehydrogenase E2 protein] N6-lipoyl-L-lysine + 2-Hydroxyethyl-ThPP in the intracellular. MNXR62612_i, no gene assigned.
- H(+) + a palmitoyl-[acp] + malonyl-CoA <-> a 3-oxo-stearoyl-[acp] + CoA + CO(2) in the intracellular. MNXR63788_i (EC 2.3.1.41), encoded by MetaCyc_GH1F_203_MONOMER or MetaCyc_GH1F_547_MONOMER.
- a palmitoyl-[acp] + a malonyl-[acp] <-> a 3-oxo-stearoyl-[acp] + CO(2) + holo-[acyl-carrier protein] in the intracellular. RXN3O-1803, no gene assigned.
- a cis-delta11-C30:1-[acp] + a malonyl-[acp] <-> a cis-delta13-3-oxo-C32:1-[acp] + CO(2) + holo-[acyl-carrier protein] in the intracellular. MNXR64034_i (EC 2.3.1.41), encoded by MetaCyc_GH1F_203_MONOMER or MetaCyc_GH1F_547_MONOMER.
- a cis-delta13-C32:1-[acp] + a malonyl-[acp] <-> a cis-delta15-3-oxo-C34:1-[acp] + CO(2) + holo-[acyl-carrier protein] in the intracellular. MNXR64047_i (EC 2.3.1.41), encoded by MetaCyc_GH1F_203_MONOMER or MetaCyc_GH1F_547_MONOMER.
- a cis-docos-3-enoyl-[acp] + a malonyl-[acp] <-> a cis-delta5-3-oxo-C24:1-[acp] + CO(2) + holo-[acyl-carrier protein] in the intracellular. MNXR64038_i (EC 2.3.1.41), encoded by MetaCyc_GH1F_203_MONOMER or MetaCyc_GH1F_547_MONOMER.
- CO(2) + a 3-oxo-myristoyl-[acp] + holo-[acyl-carrier protein] <-> a dodecanoyl-[acp] + a malonyl-[acp] in the intracellular. MNXR37884_i (EC 2.3.1.41), no gene assigned.
- CO(2) + a 3-oxo-octanoyl-[acp] + holo-[acyl-carrier protein] <-> a malonyl-[acp] + a hexanoyl-[acp] in the intracellular. MNXR37881_i (EC 2.3.1.41), no gene assigned.
- CoA + CO(2) + a 3-oxo-behenoyl-[acp] <-> icosanoyl-CoA(4-) + a malonyl-[acp] in the intracellular. MNXR24531_i (EC 2.3.1.41), encoded by MetaCyc_GH1F_203_MONOMER or MetaCyc_GH1F_547_MONOMER.
- CO(2) + a 3-oxo-decanoyl-[acp] + holo-[acyl-carrier protein] <-> an octanoyl-[acp] + a malonyl-[acp] in the intracellular. MNXR37882_i (EC 2.3.1.41), no gene assigned.
- H(+) + an octanoyl-[acp] + malonyl-CoA <-> CoA + CO(2) + a 3-oxo-decanoyl-[acp] in the intracellular. MNXR63794_i (EC 2.3.1.41), encoded by MetaCyc_GH1F_203_MONOMER or MetaCyc_GH1F_547_MONOMER.
- H(+) + formate <-> CO(2) + H2 in the intracellular. R09094, encoded by MetaCyc_GH1F_1008_MONOMER.
- H(+) + a hexanoyl-[acp] + malonyl-CoA <-> CoA + CO(2) + a 3-oxo-octanoyl-[acp] in the intracellular. MNXR63793_i (EC 2.3.1.41), encoded by MetaCyc_GH1F_203_MONOMER or MetaCyc_GH1F_547_MONOMER.
- H(+) + a dodecanoyl-[acp] + malonyl-CoA <-> CoA + CO(2) + a 3-oxo-myristoyl-[acp] in the intracellular. MNXR63796_i (EC 2.3.1.41), encoded by MetaCyc_GH1F_203_MONOMER or MetaCyc_GH1F_547_MONOMER.
- CO(2) + an acetoacetyl-[acp] + holo-[acyl-carrier protein] <-> acetyl-[acyl-carrier protein] + a malonyl-[acp] in the intracellular. MNXR47463_i (EC 2.3.1.41), no gene assigned.
- a cis-delta19-C38:1-[acp] + a malonyl-[acp] <-> a cis-delta21-3-oxo-C40:1-[acp] + CO(2) + holo-[acyl-carrier protein] in the intracellular. MNXR64018_i (EC 2.3.1.41), no gene assigned.
- (KDO)2-(palmitoleoyl-myristoyl)-lipid A + holo-[acyl-carrier protein] <-> a myristoyl-[acp] + (KDO)2-(palmitoleoyl)-lipid IVA in the intracellular. MNXR37202_i (EC 2.3.1.-), no gene assigned.
- holo-[acyl-carrier protein] + Kdo2-lipid A(6-) <-> (KDO)2-(lauroyl)-lipid IVA + a myristoyl-[acp] in the intracellular. MNXR37201_i (EC 2.3.1.-), no gene assigned.
- H(+) + NADPH + a trans tetradec-2-enoyl-[acp] <-> NADP(+) + a myristoyl-[acp] in the intracellular. MNXR23880_i (EC 1.3.1.39), no gene assigned.
- H(+) + NADH(2-) + a trans tetradec-2-enoyl-[acp] <-> a myristoyl-[acp] + NAD(+) in the intracellular. MNXR23953_i (EC 1.3.1.9), no gene assigned.
- 5 H(+) + NADH(2-) + 2 reduced ferredoxin <-> 2 oxidized ferredoxin + NAD(+) + 2 H2 in the intracellular. hydrogen:NAD+, ferredoxin oxidoreductase (EC 1.12.1.4), encoded by MetaCyc_GH1F_627_MONOMER.
- 2 H(+) + reduced ferredoxin <-> oxidized ferredoxin + H2 in the intracellular. hydrogen:ferredoxin oxidoreductase (EC 1.12.7.2, 1.12.99.-), encoded by MetaCyc_GH1F_627_MONOMER.
- H2 + a menaquinone <-> a menaquinol in the intracellular. MNXR61451_i (EC 1.12.5.1), encoded by MetaCyc_GH1F_627_MONOMER or MetaCyc_GH1F_624_MONOMER or MetaCyc_GH1F_625_MONOMER.
- H2O + trimethylamine + a menaquinone <-> H(+) + a menaquinol + trimethylamine N-oxide in the intracellular. MNXR52433_i (EC 1.7.2.3), encoded by MetaCyc_GH1F_1008_MONOMER.
- a menaquinol + oxaloacetate <-> a menaquinone + (S)-malate in the intracellular. MNXR52452_i (EC 1.1.5.4), encoded by MetaCyc_GH1F_93_MONOMER.
- succinate(2-) + a menaquinone <-> a menaquinol + fumarate(2-) in the intracellular. MNXR52112_i (EC 1.3.5.4), encoded by MetaCyc_GH1F_193_MONOMER.
- protoporphyrinogen(2-) + 3 a menaquinone <-> 3 a menaquinol + Protoporphyrin in the intracellular. MNXR63934_i (EC 1.3.5.3), no gene assigned.
- H(+) + NADH(2-) + fumarate(2-) <-> succinate(2-) + NAD(+) in the intracellular. succinate:NAD+ oxidoreductase (EC 1.3.1.6), encoded by MetaCyc_GH1F_193_MONOMER.
- 5,6,7,8-tetrahydrobiopterin + NAD(+) <-> H(+) + NADH(2-) + 7,8-dihydrobiopterin in the intracellular. MNXR37719_i (EC 1.5.1.-), no gene assigned.
- 4a-hydroxytetrahydrobiopterin <-> H2O + 7,8-dihydrobiopterin in the intracellular. MNXR37718_i (EC 4.2.1.96), encoded by MetaCyc_GH1F_795_MONOMER.
- 2 H(+) + NADH(2-) + urate <-> 9H-xanthine + H2O + NAD(+) in the intracellular. MNXR26379_i (EC 1.17.1.4), no gene assigned.
- H(+) + NADH(2-) + a trans hexadecenoyl-[acp] <-> a palmitoyl-[acp] + NAD(+) in the intracellular. MNXR23954_i (EC 1.3.1.9), no gene assigned.
- 1-palmitoyl-sn-glycerol 3-phosphate + a palmitoyl-[acp] <-> dipalmitoyl phosphatidate + holo-[acyl-carrier protein] in the intracellular. MNXR38007_i (EC 2.3.1.51), encoded by MetaCyc_GH1F_1329_MONOMER.
- H2O + a palmitoyl-[acp] <-> H(+) + palmitate + holo-[acyl-carrier protein] in the intracellular. MNXR37887_i (EC 3.1.2.14), no gene assigned.
- a cis-Δ3-decenoyl-[acp] + a malonyl-[acp] <-> a 3-oxo-cis-Δ5-dodecenoyl-[acp] + CO(2) + holo-[acyl-carrier protein] in the intracellular. MNXR37931_i, no gene assigned.
- H(+) + holo-[acyl-carrier protein] + malonyl-CoA <-> CoA + a malonyl-[acp] in the intracellular. MNXR62017_i (EC 2.3.1.39), encoded by MetaCyc_GH1F_97_MONOMER.
- a 3-oxo-glutaryl-[acp] methyl ester + CoA + CO(2) <-> a malonyl-[acp] + malonyl-CoA methyl ester in the intracellular. MNXR62388_i (EC 2.3.1.180), no gene assigned.
- S-adenosyl-L-homocysteine + malonyl-CoA methyl ester <-> S-adenosyl-L-methionine + malonyl-CoA in the intracellular. MNXR62389_i (EC 2.1.1.197), no gene assigned.
- H(+) + S-adenosyl-L-homocysteine + N1-methylguanine9 in tRNA <-> guanine9 in tRNA + S-adenosyl-L-methionine in the intracellular. MNXR57541_i (EC 2.1.1.221), encoded by MetaCyc_GH1F_1114_MONOMER.
- H(+) + S-adenosyl-L-homocysteine + N1-methylguanine37 in tRNA <-> guanine37 in tRNA + S-adenosyl-L-methionine in the intracellular. MNXR57540_i (EC 2.1.1.228), encoded by MetaCyc_GH1F_1114_MONOMER.
- H(+) + S-adenosyl-L-homocysteine + ubiquinol-8 <-> S-adenosyl-L-methionine + 3-demethylubiquinol-8 in the intracellular. MNXR1632_i (EC 2.1.1.64), no gene assigned.
- H(+) + S-adenosyl-L-homocysteine + a protein L-β-isoaspartate α-methyl ester <-> S-adenosyl-L-methionine + a [protein]-L-β-isoaspartate in the intracellular. MNXR19361_i (EC 2.1.1.77), encoded by MetaCyc_GH1F_1054_MONOMER.
- 2 H(+) + an epoxyqueuosine34 in tRNA + adenine + L-methionine zwitterion <-> a 7-aminomethyl-7-deazaguanosine34 in tRNA + S-adenosyl-L-methionine in the intracellular. MNXR24120_i (EC 2.4.99.17), encoded by MetaCyc_GH1F_396_MONOMER.
- 7-ammoniomethyl-7-deazaguanine + a guanine34 in tRNA <-> a 7-aminomethyl-7-deazaguanosine34 in tRNA + guanine in the intracellular. MNXR63854_i (EC 2.4.2.29), encoded by MetaCyc_GH1F_292_MONOMER.
- H(+) + queuine + a guanine34 in tRNA <-> guanine + queuosine at position 34 of a tRNA in the intracellular. MNXR62085_i (EC 2.4.2.29), encoded by MetaCyc_GH1F_292_MONOMER.
- an epoxyqueuosine34 in tRNA <-> queuosine at position 34 of a tRNA in the intracellular. MNXR49556_i, no gene assigned.
- S-adenosyl-L-homocysteine + a methylated ribosomal protein L11 <-> S-adenosyl-L-methionine + a non-methylated ribosomal protein L11 in the intracellular. MNXR24277_i, encoded by MetaCyc_GH1F_389_MONOMER.
- H(+) + S-adenosyl-L-homocysteine + a phospholipid cyclopropane fatty acid <-> a phospholipid olefinic fatty acid + S-adenosyl-L-methionine in the intracellular. S-Adenosyl-L-methionine:unsaturated-phospholipid methyltransferase (cyclizing) (EC 2.1.1.79), encoded by MetaCyc_GH1F_998_MONOMER.
- 5'-deoxy-5'-fluoroadenosine + L-methionine zwitterion <-> S-adenosyl-L-methionine + fluoride in the intracellular. S-adenosyl-L-methionine:fluoride adenosyltransferase (EC 2.5.1.63), encoded by MetaCyc_GH1F_704_MONOMER.
- H(+) + S-adenosyl-L-homocysteine + 5'-deoxyadenosine + L-methionine zwitterion + an unsulfurated sulfur acceptor + 2-methylthio-N-6-isopentyl adenosine-37 tRNA <-> 2 S-adenosyl-L-methionine + N-6-isopentyl adenosine-37 tRNA + S-sulfanyl-[acceptor] in the intracellular. MNXR49860_i (EC 2.8.1.-), encoded by MetaCyc_GH1F_280_MONOMER.
- an L-cysteine desulfurase + S-sulfanyl-[acceptor] <-> an [L-cysteine desulfurase]-S-sulfanyl-L-cysteine + a sulfur acceptor in the intracellular. MNXR49618_i, encoded by MetaCyc_GH1F_229_MONOMER.
- AMP + an L-cysteine desulfurase + a thiocarboxy-adenylated-[ThiS-Protein] <-> an [L-cysteine desulfurase]-S-sulfanyl-L-cysteine + a carboxy-adenylated-[ThiS sulfur-carrier protein] in the intracellular. MNXR22265_i, no gene assigned.
- L-cysteine zwitterion + an L-cysteine desulfurase <-> L-alanine zwitterion + an [L-cysteine desulfurase]-S-sulfanyl-L-cysteine in the intracellular. MNXR24160_i (EC 2.8.1.7), encoded by MetaCyc_GH1F_229_MONOMER.
- L-cysteine zwitterion + a [ThiI sulfur-carrier protein]-L-cysteine <-> a [ThiI sulfur-carrier protein]-S-sulfanylcysteine + L-alanine zwitterion in the intracellular. MNXR49832_i (EC 2.8.1.7), encoded by MetaCyc_GH1F_229_MONOMER.
- a ThiI sulfur-carrier protein + AMP + a thiocarboxy-adenylated-[ThiS-Protein] <-> a [ThiI sulfur-carrier protein]-S-sulfanylcysteine + a carboxy-adenylated-[ThiS sulfur-carrier protein] in the intracellular. MNXR24016_i, no gene assigned.
- diphosphate(3-) + a carboxy-adenylated-[ThiS sulfur-carrier protein] <-> a ThiS sulfur-carrier protein + ATP in the intracellular. MNXR24017_i (EC 2.7.7.73), no gene assigned.
- 2-iminoacetate + 1-deoxy-D-xylulose 5-phosphate(2-) + a thiocarboxy-adenylated-[ThiS-Protein] <-> a ThiS sulfur-carrier protein + 2 H2O + (R,Z)- 2-(2-carboxy-4-methylthiazol-5(2H)-ylidene)ethyl phosphate in the intracellular. MNXR24802_i (EC 2.8.1.10), no gene assigned.
- 2 H(+) + 2-Methyl-4-amino-5-hydroxymethylpyrimidine diphosphate + (R,Z)- 2-(2-carboxy-4-methylthiazol-5(2H)-ylidene)ethyl phosphate <-> diphosphate(3-) + CO(2) + thiamine(1+) monophosphate(2-) in the intracellular. MNXR62641_i (EC 2.5.1.3), encoded by MetaCyc_GH1F_840_MONOMER.
- 2 H(+) + 2-Methyl-4-amino-5-hydroxymethylpyrimidine diphosphate + 2-(2-carboxy-4-methylthiazol-5-yl)ethyl phosphate <-> diphosphate(3-) + CO(2) + thiamine(1+) monophosphate(2-) in the intracellular. MNXR62640_i (EC 2.5.1.3), encoded by MetaCyc_GH1F_840_MONOMER.
- Dimethylallyl diphosphate + 3-methyl-1-(2,4,6-trihydroxyphenyl)butan-1-one <-> H(+) + 4-prenylphlorisovalerophenone + diphosphate(3-) in the intracellular. MNXR63392_i (EC 2.5.1.-), encoded by MetaCyc_GH1F_1341_MONOMER.
- diphosphate(3-) + diprenylphlorisovalerophenone <-> 4-prenylphlorisovalerophenone + Dimethylallyl diphosphate in the intracellular. MNXR63391_i (EC 2.5.1.-), encoded by MetaCyc_GH1F_1341_MONOMER.
- diphosphate(3-) + diprenylphlorisobutyrophenone <-> 4-prenylphlorisobutyrophenone + Dimethylallyl diphosphate in the intracellular. MNXR63394_i (EC 2.5.1.-), encoded by MetaCyc_GH1F_1341_MONOMER.
- Dimethylallyl diphosphate + polynucleotide <-> diphosphate(3-) + a tRNA containing N6-dimethylallyladenosine in the intracellular. MNXR63935_i (EC 2.5.1.75), encoded by MetaCyc_GH1F_1377_MONOMER.
- a biotinylated [BCCP monomer] + diphosphate(3-) + AMP <-> a [biotin-carboxyl-carrier protein monomer] + ATP + biotin in the intracellular. MNXR20176_i (EC 6.3.4.15), encoded by MetaCyc_GH1F_1104_MONOMER.
- thioredoxin + biotinate sulfoxide <-> thioredoxin disulfide + H2O + biotin in the intracellular. MNXR63936_i (EC 1.-.-.-), encoded by MetaCyc_GH1F_1008_MONOMER.
- H(+) + biotin + 2 5'-deoxyadenosine + 2 L-methionine zwitterion + an unsulfurated sulfur acceptor <-> dethiobiotin(1-) + 2 S-adenosyl-L-methionine + S-sulfanyl-[acceptor] in the intracellular. MNXR49040_i (EC 2.8.1.6), encoded by MetaCyc_GH1F_1364_MONOMER.
- H(+) + L-cysteine zwitterion + a sulfur acceptor <-> L-alanine zwitterion + S-sulfanyl-[acceptor] in the intracellular. MNXR62633_i (EC 2.8.1.7), encoded by MetaCyc_GH1F_229_MONOMER.
- 3 H(+) + 5'-deoxyadenosine + formate + L-methionine zwitterion + 4-amino-2-methyl-5-phosphonatomethylpyrimidine(2-) + carbon monoxide <-> S-adenosyl-L-methionine + 5-amino-1-(5-phosphonato-D-ribosyl)imidazol-3-ium in the intracellular. MNXR57577_i (EC 4.1.99.17), no gene assigned.
- H(+) + DNA-6-Methyl-Amino-Purines + S-adenosyl-L-homocysteine <-> DNA-Adenines + S-adenosyl-L-methionine in the intracellular. R02961 (EC 2.1.1.72), encoded by MetaCyc_GH1F_51_MONOMER or MetaCyc_GH1F_100_MONOMER or MetaCyc_GH1F_271_MONOMER or MetaCyc_GH1F_274_MONOMER or MetaCyc_GH1F_450_MONOMER or MetaCyc_GH1F_467_MONOMER or MetaCyc_GH1F_470_MONOMER or MetaCyc_GH1F_845_MONOMER or MetaCyc_GH1F_906_MONOMER or MetaCyc_GH1F_1182_MONOMER or MetaCyc_GH1F_1334_MONOMER or MetaCyc_GH1F_1362_MONOMER or MetaCyc_GH1F_1431_MONOMER or MetaCyc_GH1F_1433_MONOMER or MetaCyc_GH1F_1451_MONOMER or MetaCyc_GH1F_1452_MONOMER or MetaCyc_GH1F_1479_MONOMER or MetaCyc_GH1F_1480_MONOMER or MetaCyc_GH1F_1481_MONOMER or MetaCyc_GH1F_1502_MONOMER or MetaCyc_GH1F_1503_MONOMER.
- S-adenosyl-L-homocysteine + a methylated methyl acceptor <-> S-adenosyl-L-methionine + a demethylated methyl acceptor in the intracellular. MNXR49698_i (EC 2.1.1.-), no gene assigned.
- 2 H(+) + 2-iminoacetate + 5'-deoxyadenosine + L-methionine zwitterion + 4-methylphenol + an oxidized electron acceptor <-> S-adenosyl-L-methionine + AH2 + L-tyrosine zwitterion in the intracellular. MNXR57578_i (EC 4.1.99.19), no gene assigned.
- H2O + hydroxylamine + an oxidized electron acceptor <-> NH4(+) + AH2 + dioxygen in the intracellular. ammonia monooxygenase (EC 1.14.99.39), no gene assigned.
- H2O + a D-amino acid + an oxidized electron acceptor <-> H(+) + NH4(+) + AH2 + a 2-oxocarboxylate in the intracellular. D-amino-acid:(acceptor) oxidoreductase (deaminating) (EC 1.4.99.1), encoded by MetaCyc_GH1F_940_MONOMER.
- hydrogen peroxide + a 2-oxocarboxylate <-> a (2S)-2-hydroxycarboxylate + dioxygen in the intracellular. (S)-2-Hydroxy-acid:oxygen 2-oxidoreductase (EC 1.1.3.15), encoded by MetaCyc_GH1F_495_MONOMER.
- 2 H(+) + 2 superoxide <-> hydrogen peroxide + dioxygen in the intracellular. superoxide:superoxide oxidoreductase (EC 1.15.1.1), encoded by MetaCyc_GH1F_1026_MONOMER.
- H(+) + 2-iminoacetate + hydrogen peroxide <-> glycine + dioxygen in the intracellular. MNXR22261_i (EC 1.4.3.19), no gene assigned.
- H2O + an oxidized electron-transfer flavoprotein + sarcosine <-> a reduced electron-transfer flavoprotein + glycine + formaldehyde in the intracellular. MNXR24757_i (EC 1.5.8.3), no gene assigned.
- an oxidized electron-transfer flavoprotein + 2-methylbutanoyl-CoA <-> a reduced electron-transfer flavoprotein + 2-methylbut-2-enoyl-CoA in the intracellular. MNXR36760_i (EC 1.3.8.5), no gene assigned.
- crotonoyl-CoA(4-) + a reduced electron-transfer flavoprotein <-> an oxidized electron-transfer flavoprotein + butanoyl-CoA in the intracellular. MNXR20180_i (EC 1.3.8.1), no gene assigned.
- acetoacetate + butanoyl-CoA <-> butyrate + acetoacetyl-CoA in the intracellular. MNXR61623_i (EC 2.8.3.9), no gene assigned.
- acetoacetate + succinyl-CoA <-> succinate(2-) + acetoacetyl-CoA in the intracellular. MNXR64155_i (EC 2.8.3.5), encoded by MetaCyc_GH1F_686_MONOMER or MetaCyc_GH1F_687_MONOMER.
- CoA + acetoacetyl-CoA <-> 2 acetyl-CoA(4-) in the intracellular. MNXR61851_i (EC 2.3.1.9), encoded by MetaCyc_GH1F_685_MONOMER.
- CoA + 2-methylacetoacetyl-CoA(4-) <-> acetyl-CoA(4-) + propanoyl-CoA in the intracellular. MNXR62028_i (EC 2.3.1.9), encoded by MetaCyc_GH1F_685_MONOMER.
- CoA + β-ketovaleryl-CoA <-> acetyl-CoA(4-) + propanoyl-CoA in the intracellular. MNXR62625_i (EC 2.3.1.9), encoded by MetaCyc_GH1F_685_MONOMER.
- ADP + phosphate + succinyl-CoA <-> CoA + succinate(2-) + ATP in the intracellular. MNXR64187_i (EC 6.2.1.5), no gene assigned.
- 3-oxo monocarboxylic acid + succinyl-CoA <-> 3-oxo-fatty acyl-CoA(4-) + succinate(2-) in the intracellular. MNXR61630_i (EC 2.8.3.5), encoded by MetaCyc_GH1F_686_MONOMER or MetaCyc_GH1F_687_MONOMER.
- 2 H2O + formaldehyde <-> methanol + hydrogen peroxide in the intracellular. methanol:hydrogen-peroxide oxidoreductase (EC 1.11.1.21, 1.11.1.6, 1.11.1.7), encoded by HPAG1_0461 or HPAG1_0858.
- methanol + peptidyl-glutamate <-> a protein-L-glutamate--O5-methyl-ester + H2O in the intracellular. MNXR62022_i (EC 3.1.1.61), encoded by MetaCyc_GH1F_169_MONOMER or MetaCyc_GH1F_390_MONOMER or MetaCyc_GH1F_415_MONOMER or MetaCyc_GH1F_1346_MONOMER.
- (6R)-5,10-methylenetetrahydrofolate + H2O <-> formaldehyde + (6S)-5,6,7,8-tetrahydrofolate in the intracellular. R09093, no gene assigned.
- (6S)-5,6,7,8-tetrahydrofolate + N-formylmethionyl-tRNA(fMet) <-> 10-formyltetrahydrofolate(2-) + L-methionyl-tRNA(fMet) in the intracellular. MNXR62026_i (EC 2.1.2.9), encoded by MetaCyc_GH1F_1105_MONOMER.
- 5,6,7,8-tetrahydrobiopterin + dioxygen + L-phenylalanine <-> 4a-hydroxytetrahydrobiopterin + L-tyrosine zwitterion in the intracellular. L-phenylalanine,tetrahydrobiopterin:oxygen oxidoreductase(4-hydroxylating) (EC 1.14.16.1), no gene assigned.
- 2 H2O + 4 ferricytochrome c <-> 4 a reduced c-type cytochrome + dioxygen in the intracellular. MNXR61914_i (EC 1.9.3.1), encoded by MetaCyc_GH1F_149_MONOMER or MetaCyc_GH1F_150_MONOMER or MetaCyc_GH1F_151_MONOMER or MetaCyc_GH1F_152_MONOMER.
- H2O + 2 ferricytochrome c + hydroxylamine <-> 5 H(+) + nitrite + 2 a reduced c-type cytochrome in the intracellular. MNXR61976_i (EC 1.7.2.-), no gene assigned.
- a reduced c-type cytochrome + an oxidized cytochrome c554 <-> a reduced cytochrome c554 + ferricytochrome c in the intracellular. MNXR63084_i, no gene assigned.
- 2 H2O + 2 ferricytochrome c <-> 2 a reduced c-type cytochrome + hydrogen peroxide in the intracellular. MNXR61915_i (EC 1.11.1.5), encoded by MetaCyc_GH1F_1492_MONOMER.
- 2 H(+) + 2 a reduced c-type cytochrome + pyruvate <-> 2 ferricytochrome c + (R)-lactate in the intracellular. MNXR61920_i (EC 1.1.2.4), encoded by MetaCyc_GH1F_1199_MONOMER.
- a 7,8-dihydroxy-long-chain acyl-[acp]: + dioxygen + a reduced flavodoxin <-> 7-oxoheptanoyl-[acyl-carrier-protein]: + an n-alkanal + 2 H2O + an oxidized flavodoxin in the intracellular. RXN-13991, no gene assigned.
- acyl-[acyl-carrier protein] + 2 a reduced flavodoxin + 3 dioxygen <-> a pimelyl-[acp] + an n-alkanal + 2 an oxidized flavodoxin + 3 H2O + H(+) in the intracellular. RXN-13834, no gene assigned.
- a 7-hydroxy-long-chain acyl-[acp]: + a reduced flavodoxin + dioxygen <-> a 7,8-dihydroxy-long-chain acyl-[acp]: + an oxidized flavodoxin + H2O in the intracellular. RXN-13836, no gene assigned.
- acyl-[acyl-carrier protein] + a reduced flavodoxin + dioxygen <-> a 7-hydroxy-long-chain acyl-[acp]: + an oxidized flavodoxin + H2O in the intracellular. RXN-13835, no gene assigned.
- H(+) + a 2-oxocarboxylate + NADPH <-> NADP(+) + a D-2-hydroxyacid in the intracellular. MNXR61445_i (EC 1.1.1.272), encoded by MetaCyc_GH1F_103_MONOMER.
- H(+) + NADPH + a trans hexadecenoyl-[acp] <-> a palmitoyl-[acp] + NADP(+) in the intracellular. MNXR23883_i (EC 1.3.1.39), no gene assigned.
- H(+) + NADPH + a trans dodec-2-enoyl-[acp] <-> NADP(+) + a dodecanoyl-[acp] in the intracellular. MNXR23876_i (EC 1.3.1.39), no gene assigned.
- H(+) + NADH(2-) + a trans dodec-2-enoyl-[acp] <-> a dodecanoyl-[acp] + NAD(+) in the intracellular. MNXR23952_i (EC 1.3.1.9), no gene assigned.
- H(+) + NADH(2-) + a trans oct-2-enoyl-[acp] <-> an octanoyl-[acp] + NAD(+) in the intracellular. MNXR23950_i (EC 1.3.1.9), no gene assigned.
- H(+) + NADPH + a trans oct-2-enoyl-[acp] <-> NADP(+) + an octanoyl-[acp] in the intracellular. MNXR23869_i (EC 1.3.1.39), no gene assigned.
- H(+) + NADPH + a trans hex-2-enoyl-[acp] <-> NADP(+) + a hexanoyl-[acp] in the intracellular. MNXR23866_i (EC 1.3.1.39), no gene assigned.
- H(+) + NADH(2-) + a trans hex-2-enoyl-[acp] <-> a hexanoyl-[acp] + NAD(+) in the intracellular. MNXR23949_i (EC 1.3.1.9), no gene assigned.
- H(+) + NADH(2-) + a crotonyl-[acp] <-> a butyryl-[acp] + NAD(+) in the intracellular. MNXR23948_i (EC 1.3.1.9), no gene assigned.
- H(+) + NADPH + a crotonyl-[acp] <-> NADP(+) + a butyryl-[acp] in the intracellular. MNXR23862_i (EC 1.3.1.39), no gene assigned.
- H(+) + 3alpha,12alpha-dihydroxy-7-oxo-5beta-cholanate + NADPH <-> 7-epicholate + NADP(+) in the intracellular. MNXR9994_i (EC 1.1.1.201), no gene assigned.
- H(+) + 3alpha,7alpha-dihydroxy-12-oxo-5beta-cholanate + NADPH <-> 3alpha,7alpha,12beta-trihydroxy-5beta-cholanate + NADP(+) in the intracellular. 12beta-hydroxysteroid:NADP+ 12-oxidoreductase (EC 1.1.1.238), no gene assigned.
- H(+) + 2-oxobutanoate + NADPH <-> 2-hydroxybutyrate + NADP(+) in the intracellular. MNXR63181_i (EC 1.1.1.272), no gene assigned.
- 1-pyrroline-3-hydroxy-5-carboxylate + NADP(+) + 2 H2O <-> NADPH + H(+) + 4-hydroxy-L-glutamate: C5H8NO5 in the intracellular. RXN-14050, encoded by MetaCyc_GH1F_58_MONOMER.
- H(+) + plastoquinone-9 + NADPH <-> plastoquinol-9 + NADP(+) in the intracellular. MNXR62581_i (EC 1.6.5.2), encoded by MetaCyc_GH1F_623_MONOMER.
- H(+) + a quinone + NADPH <-> a quinol + NADP(+) in the intracellular. NADPH:quinone oxidoreductase (EC 1.6.5.10, 1.6.5.2), encoded by MetaCyc_GH1F_623_MONOMER.
- H(+) + oxalatosuccinate(3-) + NADPH <-> D-threo-isocitrate(3-) + NADP(+) in the intracellular. MNXR5632_i (EC 1.1.1.-, 1.1.1.42), encoded by MetaCyc_GH1F_30_MONOMER.
- H2O + cis-aconitate(3-) <-> D-threo-isocitrate(3-) in the intracellular. MNXR444_i (EC 4.2.1.3), encoded by MetaCyc_GH1F_775_MONOMER.
- citrate <-> D-threo-isocitrate(3-) in the intracellular. RXN-14047, encoded by MetaCyc_GH1F_775_MONOMER.
- H(+) + NADH(2-) + 3-dehydrocholate <-> isocholate + NAD(+) in the intracellular. MNXR21503_i, no gene assigned.
- H(+) + NADH(2-) + a trans-2-enoyl-[acyl-carrier protein] <-> a 2,3,4-saturated fatty acyl-[acp] + NAD(+) in the intracellular. MNXR20330_i (EC 1.3.1.9), no gene assigned.
- H2O + monocarboxylic acid amide <-> H(+) + NH4(+) + fatty acid anion in the intracellular. Monocarboxylic acid amide amidohydrolase (EC 3.5.1.4), encoded by MetaCyc_GH1F_305_MONOMER.
- 4 H(+) + H2O + 4 porphobilinogen(1-) <-> 4 H(+) + 4 NH4(+) + hydroxymethylbilane in the intracellular. MNXR37222_i (EC 2.5.1.61), encoded by MetaCyc_GH1F_248_MONOMER.
- H2O + uroporphyrinogen III(8-) <-> hydroxymethylbilane in the intracellular. MNXR32575_i (EC 4.2.1.75), encoded by MetaCyc_GH1F_1201_MONOMER.
- S-adenosyl-L-homocysteine + N7-methylguanine46 in tRNA <-> guanine46 in tRNA + S-adenosyl-L-methionine in the intracellular. MNXR24845_i (EC 2.1.1.33), encoded by MetaCyc_GH1F_743_MONOMER.
- H(+) + S-adenosyl-L-homocysteine + menaquinol-8 <-> S-adenosyl-L-methionine + 2-demethylmenaquinol-8 in the intracellular. MNXR710_i (EC 2.1.1.163), encoded by MetaCyc_GH1F_1468_MONOMER.
- H(+) + S-adenosyl-L-homocysteine + tRNA containing 5-methylaminomethyl-2-thiouridylate <-> S-adenosyl-L-methionine + a tRNA containing 5-aminomethyl-2-thiouridine in the intracellular. S-adenosyl-L-methionine:tRNA 5-methylaminomethyl-2-thiouridine methyltransferase (EC 2.1.1.61), encoded by MetaCyc_GH1F_1316_MONOMER.
- H(+) + thioredoxin + trioxidosulfanidosulfate(1-) + O-acetyl-L-serine zwitterion <-> thioredoxin disulfide + acetate + L-cysteine zwitterion + HSO(3)(-) in the intracellular. O3-acetyl-L-serine:thiosulfate 2-amino-2-carboxyethyltransferase (reducing, L-cysteine-forming) (EC 2.5.1.47, 2.5.1.49, 4.2.99.8), encoded by HPAG1_0107.
- citrate <-> acetate + oxaloacetate in the intracellular. citrate oxaloacetate-lyase (forming acetate from the pro-S carboxymethyl group of citrate) (EC 4.1.3.6), encoded by HPAG1_0024.
- 2 H(+) + acetate + L-selenocysteine zwitterion <-> H(+) + O-acetyl-L-serine zwitterion + hydrogen selenide in the intracellular. O3-Acetyl-L-serine acetate-lyase (adding hydrogen sulfide) (EC 2.5.1.47), encoded by MetaCyc_GH1F_114_MONOMER.
- thioredoxin + ribonucleoside diphosphate <-> thioredoxin disulfide + H2O + 2'-deoxyribonucleoside diphosphate in the intracellular. 2'-Deoxyribonucleoside diphosphate:oxidized-thioredoxin 2'-oxidoreductase (EC 1.17.4.1), encoded by MetaCyc_GH1F_672_MONOMER or MetaCyc_GH1F_1053_MONOMER.
- thioredoxin <-> thioredoxin disulfide + 2 e(-) in the intracellular. MNXR64198_i, no gene assigned.
- thioredoxin + a protein-L-methionine-(S)-S-oxide <-> thioredoxin disulfide + H2O + L-methionine zwitterion in the intracellular. MNXR63596_i (EC 1.8.4.11), encoded by MetaCyc_GH1F_233_MONOMER.
- H2O + a protein with N-terminal methionine <-> L-methionine zwitterion + a peptide in the intracellular. MNXR61744_i (EC 3.4.11.18), encoded by MetaCyc_GH1F_1278_MONOMER.
- H2O + a peptide with a leader sequence <-> a leader sequence + a peptide in the intracellular. MNXR61786_i (EC 3.4.21.89), encoded by MetaCyc_GH1F_565_MONOMER.
- 5-L-glutamyl amino acid + a peptide <-> a (5-L-glutamyl)-L-peptide + an L-amino acid in the intracellular. MNXR61958_i (EC 2.3.2.2), encoded by MetaCyc_GH1F_1082_MONOMER.
- H2O + a peptide <-> an L-amino acid + a peptide in the intracellular. MNXR61739_i (EC 3.4.11.1, 3.4.11.14, 3.4.11.16, 3.4.11.9, 3.4.16.5, 3.4.17.1, 3.4.17.18, 3.4.17.19), encoded by MetaCyc_GH1F_559_MONOMER or MetaCyc_GH1F_421_MONOMER.